Organism: Mus musculus
Category: Metabolic

Description:
A triglyceride (TG, triacylglycerol, TAG, or triacylglyceride) is an ester derived from glycerol and three fatty acids. Triglycerides are the main constituents of body fat in humans and other animals, as well as vegetable fat. They are also present in the blood to enable the bidirectional transference of adipose fat and blood glucose from the liver, and are a major component of human skin oils (Wikipedia). De novo biosynthesis of triglycerides is also known as the phosphatidic acid pathway, and it is mainly associated with the liver and adipose tissue. All membrane-localized enzymes are coloured dark green in the image. First, dihydroxyacetone phosphate (or glycerone phosphate) from glycolysis is used by the cytosolic enzyme glycerol-3-phosphate dehydrogenase [NAD(+)] to synthesize sn-glycerol 3-phosphate. Second, the mitochondrial outer membrane enzyme glycerol-3-phosphate acyltransferase esterifies an acyl-group to the sn-1 position of sn-glycerol 3-phosphate to form 1-acyl-sn-glycerol 3-phosphate (lysophosphatidic acid or LPA). The next three steps are localized to the endoplasmic reticulum membrane. The enzyme 1-acyl-sn-glycerol-3-phosphate acyltransferase converts LPA into phosphatidic acid (1,2-diacyl-sn-glycerol 3-phosphate) by esterifying an acyl-group to the sn-2 position of the glycerol backbone. Next, magnesium-dependent phosphatidate phosphatase catalyzes the conversion of phosphatidic acid into diacylglycerol. Last, the enzyme diacylglycerol O-acyltransferase synthesizes triacylglycerol from diacylglycerol and a fatty acyl-CoA.

Reactions and transport:
1. NADH + Dihydroxyacetone phosphate + Hydrogen Ion => NAD + Glycerol 3-phosphate; catalysed by Glycerol-3-phosphate dehydrogenase [NAD(+)], cytoplasmic (Gpd1)
2. Octanoyl-CoA + Glycerol 3-phosphate => Coenzyme A + LPA(8:0/0:0); catalysed by Glycerol-3-phosphate acyltransferase 1, mitochondrial (Gpam)
3. Transport: LPA(8:0/0:0) [Mitochondrial Outer Membrane] => LPA(8:0/0:0) [Endoplasmic Reticulum Membrane]
4. LPA(8:0/0:0) + Tetradecanoyl-CoA => Coenzyme A + PA(8:0/14:0); catalysed by 1-acyl-sn-glycerol-3-phosphate acyltransferase beta (Agpat2)
5. Water + PA(8:0/14:0) => DG(8:0/14:0/0:0) + Phosphate; catalysed by Phosphatidate phosphatase LPIN1 (Lpin1)
6. Isoheneicosanoyl-CoA + DG(8:0/14:0/0:0) => Coenzyme A + TG(8:0/14:0/i-21:0); catalysed by Diacylglycerol O-acyltransferase 1 (Dgat1)

Linked pathways:
Glycolysis via Dihydroxyacetone phosphate

Proteins:
Diacylglycerol O-acyltransferase 1 (Dgat1, Q9Z2A7); Glycerol-3-phosphate acyltransferase 1, mitochondrial (Gpam, Q61586); Phosphatidate phosphatase LPIN1 (Lpin1, Q91ZP3); 1-acyl-sn-glycerol-3-phosphate acyltransferase beta (Agpat2, Q8K3K7); Glycerol-3-phosphate dehydrogenase [NAD(+)], cytoplasmic (Gpd1, P13707)

Metabolites:
Coenzyme A; DG(8:0/14:0/0:0); Dihydroxyacetone phosphate; Glycerol 3-phosphate; Hydrogen Ion; Isoheneicosanoyl-CoA; LPA(8:0/0:0); NAD; NADH; Octanoyl-CoA; PA(8:0/14:0); Phosphate; TG(8:0/14:0/i-21:0); Tetradecanoyl-CoA; Water

Pathway: De Novo Triacylglycerol Biosynthesis TG(8:0/14:0/i-21:0) (SMP0102802, PW103842)